One subsystem of Gut microbiome atlas model msp_0530, a genome-scale metabolic model of Dorea longicatena 2 (metagenomic species pangenome msp_0530): 18 reactions.
The model file names no subsystems; reactions are grouped by the subsystem or pathway that their identifiers have in BiGG, VMH, KEGG or MetaCyc, so a group may be only a fragment of its pathway.

reaction | equation | compartment | EC | gene rule | PMID
L-Tyrosine:tRNA(Tyr) ligase (AMP-forming) | ATP + H+ + L-Tyrosine + tRNA(Tyr) => PPi + AMP + L-Tyrosyl-tRNA(Tyr) | cytosol | 6.1.1.1 | - | -
L-Alanine:tRNA(Ala) ligase (AMP-forming) | ATP + L-Alanine + H+ + tRNA(Ala) => PPi + AMP + L-Alanyl-tRNA | cytosol | 6.1.1.7 | - | -
L-Arginine:tRNA(Arg) ligase (AMP-forming) | ATP + L-Arginine + H+ + tRNA(Arg) => PPi + AMP + L-Arginyl-tRNA | cytosol | 6.1.1.19 | - | -
L-Asparagine:tRNA(Asn) ligase (AMP-forming) | ATP + H+ + L-Asparagine + tRNA(Asn) => PPi + AMP + Asn-tRNA(Asn) | cytosol | 6.1.1.22 | - | -
L-Cysteine:tRNA(Cys) ligase (AMP-forming) | ATP + H+ + L-Cysteine + tRNA(Cys) => PPi + AMP + L-Cysteinyl-tRNA(Cys) | cytosol | 6.1.1.16 | - | -
L-Glutamine:tRNA(Gln) ligase (AMP-forming) | ATP + L-Glutamine + H+ + tRNA(Gln) => PPi + AMP + Gln-tRNA(Gln) | cytosol | 6.1.1.18 | - | -
Glycine:tRNA(Gly) ligase (AMP-forming) | ATP + Glycine + H+ + tRNA(Gly) => PPi + AMP + Glycyl-tRNA(Gly) | cytosol | 6.1.1.14 | - | -
L-Histidine:tRNA(His) ligase (AMP-forming) | ATP + H+ + L-Histidine + tRNA(His) => PPi + AMP + L-Histidyl-tRNA(His) | cytosol | 6.1.1.21 | - | -
L-Isoleucine:tRNA(Ile) ligase (AMP-forming) | ATP + H+ + L-Isoleucine + tRNA(Ile) => PPi + AMP + L-Isoleucyl-tRNA(Ile) | cytosol | 6.1.1.5 | - | -
L-Leucine:tRNA(Leu) ligase (AMP-forming) | ATP + H+ + L-Leucine + tRNA(Leu) => PPi + AMP + L-Leucyl-tRNA | cytosol | 6.1.1.4 | - | -
L-Methionine:tRNAMet ligase (AMP-forming) | ATP + L-Methionine + H+ + tRNA(Met) => PPi + AMP + L-Methionyl-tRNA | cytosol | 6.1.1.10 | - | -
L-Phenylalanine:tRNA(Ala) ligase (AMP-forming) | ATP + L-Phenylalanine + H+ + tRNA(Phe) => PPi + AMP + L-Phenylalanyl-tRNA(Phe) | cytosol | 6.1.1.20 | - | -
L-Proline:tRNA(Pro) ligase (AMP-forming) | ATP + H+ + L-Proline + tRNA(Pro) => PPi + AMP + L-Prolyl-tRNA(Pro) | cytosol | 6.1.1.15 | - | -
L-Serine:tRNA(Ser) ligase (AMP-forming) | ATP + L-Serine + tRNA(Ser) => PPi + AMP + L-Seryl-tRNA(Ser) | cytosol | 6.1.1.11 | - | -
L-Threonine:tRNA(Thr) ligase (AMP-forming) | ATP + L-Threonine + tRNA(Thr) => PPi + AMP + L-Threonyl-tRNA(Thr) | cytosol | 6.1.1.3 | - | -
L-Tryptophan -tRNA(Trp) ligase (AMP-forming) | ATP + L-Tryptophan + H+ + tRNA(Trp) => PPi + AMP + L-Tryptophanyl-tRNA(Trp) | cytosol | 6.1.1.2 | - | -
L-Valine:tRNAVal ligase (AMP-forming) | ATP + H+ + L-Valine + tRNA(Val) => PPi + AMP + L-Valyl-tRNA(Val) | cytosol | 6.1.1.9 | - | -
L-Aspartate:tRNA(Asp) ligase (AMP-forming) | ATP + L-Aspartate + H+ + tRNA(Asp) => PPi + AMP + L-Aspartyl-tRNA(Asp) | cytosol | 6.1.1.12, 6.1.1.23 | - | -

Subsystem: Aminoacyl-tRNA biosynthesis